One subsystem of Model Exported from COBRA Toolbox (emilpaulitz/PCM), a genome-scale metabolic model of an organism or community that the file does not name: 6 reactions and 3 genes.

reaction | equation | compartment | EC | gene rule | PMID
ATP:carbamate phosphotransferase | Adenosine 5-triphosphate + Carbamate + 3.20594 prot_G00370 => Adenosine 5-diphosphate + H+, proton + Carbamoyl phosphate | chloroplast | 6.3.5.5 | ATBur_0_1G36520 | -
ATP:carbamate phosphotransferase (reversible) | Adenosine 5-diphosphate + H+, proton + Carbamoyl phosphate + 3.20594 prot_G00370 => Adenosine 5-triphosphate + Carbamate | chloroplast | 6.3.5.5 | ATBur_0_1G36520 | -
ATP:carbamate phosphotransferase | Adenosine 5-triphosphate + Carbamate + 1.25706 prot_G00704 => Adenosine 5-diphosphate + H+, proton + Carbamoyl phosphate | chloroplast | 6.3.5.5 | ATBur_0_3G36790 | -
ATP:carbamate phosphotransferase (reversible) | Adenosine 5-diphosphate + H+, proton + Carbamoyl phosphate + 1.25706 prot_G00704 => Adenosine 5-triphosphate + Carbamate | chloroplast | 6.3.5.5 | ATBur_0_3G36790 | -
Carbamoyl-phosphate:L-ornithine carbamoyltransferase | L-Ornithine + Carbamoyl phosphate + 0.0126741 prot_G00207 => Orthophosphate + L-Citrulline | chloroplast | 2.1.3.3 | ATBur_0_1G67400 | -
Carbamoyl-phosphate:L-ornithine carbamoyltransferase (reversible) | Orthophosphate + L-Citrulline + 0.105617 prot_G00207 => L-Ornithine + Carbamoyl phosphate | chloroplast | 2.1.3.3 | ATBur_0_1G67400 | -

Subsystem: MetaCyc:L-citrulline degradation